A KEGG organism pathway
Organism: Mucilaginibacter gotjawali (Prokaryotes > Bacteria > Bacteroidota > Mucilaginibacter)
Genes are placed on KEGG's reference pathway by orthology. The organism may not use every step.

Reaction sequence 1:
Step 1: Nitrate => Nitrite. Nitrite + H2O + 2 Oxidized ferredoxin <=> Nitrate + 2 Reduced ferredoxin (R00791, EC 1.7.7.2). Catalysed by ferredoxin-nitrate reductase: narB (MgSA37_03911).
Step 2: Nitrite => Ammonia. Ammonia + 3 NAD+ + 2 H2O <=> Nitrite + 3 NADH + 3 H+ (R00787, EC 1.7.1.15). Catalysed by nitrite reductase (NADH) large subunit: nasD (MgSA37_03906); nitrite reductase (NADH) small subunit: nirD (MgSA37_03907).

Name of this pathway: Nitrogen cycle - Mucilaginibacter gotjawali
KEGG pathway mgot01310
Class: Pathway map
